Tryptophan metabolism in Clostridium saccharogumia DSM 17460
Subsystem of AGORA 1.03 Clostridium saccharogumia DSM 17460, a genome-scale metabolic model of Clostridium saccharogumia DSM 17460. It holds 8 reactions and 8 genes.

- chorismate + L-glutamine -> anthranilate + L-glutamate(1-) + H+ + pyruvate in the cytosol. anthranilate synthase (EC 4.1.3.27), encoded by g.240337.CDS.1243 and g.240337.CDS.1493.
- anthranilate + 5-Phospho-alpha-D-ribose 1-diphosphate -> Diphosphate + N-(5-Phospho-D-ribosyl)anthranilate in the cytosol. anthranilate phosphoribosyltransferase (EC 2.4.2.18), encoded by g.240337.CDS.1852.
- N-(5-Phospho-D-ribosyl)anthranilate <-> 1-(2-Carboxyphenylamino)-1-deoxy-D-ribulose 5-phosphate in the cytosol. phosphoribosylanthranilate isomerase (EC 5.3.1.24), encoded by g.240337.CDS.1118.
- 1-(2-Carboxyphenylamino)-1-deoxy-D-ribulose 5-phosphate + H+ -> C-(3-Indolyl)-glycerol 3-phosphate + CO2 + H2O in the cytosol. indole-3-glycerol-phosphate synthase (EC 4.1.1.48), encoded by g.240337.CDS.1736.
- C-(3-Indolyl)-glycerol 3-phosphate + L-serine -> Glyceraldehyde 3-phosphate + H2O + L-tryptophan in the cytosol. tryptophan synthase (indoleglycerol phosphate) (EC 4.2.1.20), encoded by (g.240337.CDS.1081 or g.240337.CDS.1777) and g.240337.CDS.952.
- C-(3-Indolyl)-glycerol 3-phosphate -> Glyceraldehyde 3-phosphate + Indole in the cytosol. tryptophan synthase (indoleglycerol phosphate) (EC 4.1.2.8, 4.2.1.20), encoded by g.240337.CDS.952 and (g.240337.CDS.1081 or g.240337.CDS.1777).
- Indole + L-serine -> H2O + L-tryptophan in the cytosol. tryptophan synthase (indole) (EC 4.2.1.122, 4.2.1.20), encoded by g.240337.CDS.952 and (g.240337.CDS.1777 or g.240337.CDS.1081).
- chorismate + Ammonium -> anthranilate + H2O + H+ + pyruvate in the cytosol. anthranilate synthase 2 (EC 4.1.3.27), encoded by g.240337.CDS.1493 and g.240337.CDS.1243.

Genes: g.240337.CDS.1852, g.240337.CDS.1243, g.240337.CDS.1493, g.240337.CDS.1736, g.240337.CDS.1118, g.240337.CDS.1081, g.240337.CDS.1777, g.240337.CDS.952